Cholinephosphotransferase 1 (gene CHPT1, UniProt Q8WUD6, HMDBP02855, locus 12q); also called AAPT1-like protein, Diacylglycerol cholinephosphotransferase 1, hCPT1 (part 1 of 12)

Organism: Homo sapiens
EC: 2.7.8.2
Location: Golgi apparatus membrane; Multi-pass membrane protein
General function: Involved in phosphotransferase activity, for other substituted phosphate groups
Specific function: Catalyzes phosphatidylcholine biosynthesis from CDP-choline. It thereby plays a central role in the formation and maintenance of vesicular membranes.
Domains: CDP-OH_P_transf (PF01066)

Reactions
Citicoline + 1,2-diacylglycerol = Cytidine monophosphate + a phosphatidylcholine (experimental data)
Citicoline + 1,2-Diacyl-sn-glycerol = Cytidine monophosphate + Phosphatidylcholine (experimental data; R01321)
Citicoline + 1-Alkyl-2-acetyl-sn-glycerol = Cytidine monophosphate + 2-Acetyl-1-alkyl-sn-glycero-3-phosphocholine (experimental data; R04321)
CMP-N-trimethyl-2-aminoethylphosphonate + Diacylglycerol = Cytidine monophosphate + Diacylglyceryl-N-trimethyl-2-aminoethylphosphonate (experimental data; R04922)
1-Alkyl-2-acylglycerol + Citicoline = 1-Radyl-2-acyl-sn-glycero-3-phosphocholine + Cytidine monophosphate (experimental data; R07389)

Associated metabolites
DG(14:0/14:0/0:0); DG(14:0/14:1(9Z)/0:0); DG(14:0/15:0/0:0); DG(14:0/16:0/0:0); DG(14:0/16:1(9Z)/0:0); DG(14:0/18:0/0:0); DG(14:0/18:1(11Z)/0:0); DG(14:0/18:1(9Z)/0:0); DG(14:0/18:2(9Z,12Z)/0:0); DG(14:0/18:3(6Z,9Z,12Z)/0:0); DG(14:0/18:3(9Z,12Z,15Z)/0:0); DG(14:0/18:4(6Z,9Z,12Z,15Z)/0:0); DG(14:0/20:0/0:0); DG(14:0/20:1(11Z)/0:0); DG(14:0/20:2(11Z,14Z)/0:0); DG(14:0/20:3(5Z,8Z,11Z)/0:0); DG(14:0/20:3(8Z,11Z,14Z)/0:0); DG(14:0/20:4(5Z,8Z,11Z,14Z)/0:0); DG(14:0/20:4(8Z,11Z,14Z,17Z)/0:0); DG(14:0/20:5(5Z,8Z,11Z,14Z,17Z)/0:0); DG(14:0/22:0/0:0); DG(14:0/22:1(13Z)/0:0); DG(14:0/22:2(13Z,16Z)/0:0); DG(14:0/22:4(7Z,10Z,13Z,16Z)/0:0); DG(14:0/22:5(4Z,7Z,10Z,13Z,16Z)/0:0); DG(14:0/22:5(7Z,10Z,13Z,16Z,19Z)/0:0); DG(14:0/22:6(4Z,7Z,10Z,13Z,16Z,19Z)/0:0); DG(14:0/24:0/0:0); DG(14:0/24:1(15Z)/0:0); DG(14:1(9Z)/14:0/0:0); DG(14:1(9Z)/14:1(9Z)/0:0); DG(14:1(9Z)/15:0/0:0); DG(14:1(9Z)/16:0/0:0); DG(14:1(9Z)/16:1(9Z)/0:0); DG(14:1(9Z)/18:0/0:0); DG(14:1(9Z)/18:1(11Z)/0:0); DG(14:1(9Z)/18:1(9Z)/0:0); DG(14:1(9Z)/18:2(9Z,12Z)/0:0); DG(14:1(9Z)/18:3(6Z,9Z,12Z)/0:0); DG(14:1(9Z)/18:3(9Z,12Z,15Z)/0:0); DG(14:1(9Z)/18:4(6Z,9Z,12Z,15Z)/0:0); DG(14:1(9Z)/20:0/0:0); DG(14:1(9Z)/20:1(11Z)/0:0); DG(14:1(9Z)/20:2(11Z,14Z)/0:0); DG(14:1(9Z)/20:3(5Z,8Z,11Z)/0:0); DG(14:1(9Z)/20:3(8Z,11Z,14Z)/0:0); DG(14:1(9Z)/20:4(5Z,8Z,11Z,14Z)/0:0); DG(14:1(9Z)/20:4(8Z,11Z,14Z,17Z)/0:0); DG(14:1(9Z)/20:5(5Z,8Z,11Z,14Z,17Z)/0:0); DG(14:1(9Z)/22:0/0:0); DG(14:1(9Z)/22:1(13Z)/0:0); DG(14:1(9Z)/22:2(13Z,16Z)/0:0); DG(14:1(9Z)/22:4(7Z,10Z,13Z,16Z)/0:0); DG(14:1(9Z)/22:5(4Z,7Z,10Z,13Z,16Z)/0:0); DG(14:1(9Z)/22:5(7Z,10Z,13Z,16Z,19Z)/0:0); DG(14:1(9Z)/22:6(4Z,7Z,10Z,13Z,16Z,19Z)/0:0); DG(14:1(9Z)/24:0/0:0); DG(14:1(9Z)/24:1(15Z)/0:0); DG(15:0/14:0/0:0); DG(15:0/14:1(9Z)/0:0); DG(15:0/15:0/0:0); DG(15:0/16:0/0:0); DG(15:0/16:1(9Z)/0:0); DG(15:0/18:0/0:0); DG(15:0/18:1(11Z)/0:0); DG(15:0/18:1(9Z)/0:0); DG(15:0/18:2(9Z,12Z)/0:0); DG(15:0/18:3(6Z,9Z,12Z)/0:0); DG(15:0/18:3(9Z,12Z,15Z)/0:0); DG(15:0/18:4(6Z,9Z,12Z,15Z)/0:0); DG(15:0/20:0/0:0); DG(15:0/20:1(11Z)/0:0); DG(15:0/20:2(11Z,14Z)/0:0); DG(15:0/20:3(5Z,8Z,11Z)/0:0); DG(15:0/20:3(8Z,11Z,14Z)/0:0); DG(15:0/20:4(5Z,8Z,11Z,14Z)/0:0); DG(15:0/20:4(8Z,11Z,14Z,17Z)/0:0); DG(15:0/20:5(5Z,8Z,11Z,14Z,17Z)/0:0); DG(15:0/22:0/0:0); DG(15:0/22:1(13Z)/0:0); DG(15:0/22:2(13Z,16Z)/0:0); DG(15:0/22:4(7Z,10Z,13Z,16Z)/0:0); DG(15:0/22:5(4Z,7Z,10Z,13Z,16Z)/0:0); DG(15:0/22:5(7Z,10Z,13Z,16Z,19Z)/0:0); DG(15:0/22:6(4Z,7Z,10Z,13Z,16Z,19Z)/0:0); DG(15:0/24:0/0:0); DG(15:0/24:1(15Z)/0:0); DG(16:0/14:0/0:0); DG(16:0/14:1(9Z)/0:0); DG(16:0/15:0/0:0); DG(16:0/16:0/0:0); DG(16:0/16:1(9Z)/0:0); DG(16:0/18:0/0:0); DG(16:0/18:1(11Z)/0:0); DG(16:0/18:1(9Z)/0:0); DG(16:0/18:2(9Z,12Z)/0:0); DG(16:0/18:3(6Z,9Z,12Z)/0:0); DG(16:0/18:3(9Z,12Z,15Z)/0:0); DG(16:0/18:4(6Z,9Z,12Z,15Z)/0:0); DG(16:0/20:0/0:0); DG(16:0/20:1(11Z)/0:0); DG(16:0/20:2(11Z,14Z)/0:0); DG(16:0/20:3(5Z,8Z,11Z)/0:0); DG(16:0/20:3(8Z,11Z,14Z)/0:0); DG(16:0/20:4(5Z,8Z,11Z,14Z)/0:0); DG(16:0/20:4(8Z,11Z,14Z,17Z)/0:0); DG(16:0/20:5(5Z,8Z,11Z,14Z,17Z)/0:0); DG(16:0/22:0/0:0); DG(16:0/22:1(13Z)/0:0); DG(16:0/22:2(13Z,16Z)/0:0); DG(16:0/22:4(7Z,10Z,13Z,16Z)/0:0); DG(16:0/22:5(4Z,7Z,10Z,13Z,16Z)/0:0); DG(16:0/22:5(7Z,10Z,13Z,16Z,19Z)/0:0); DG(16:0/22:6(4Z,7Z,10Z,13Z,16Z,19Z)/0:0); DG(16:0/24:0/0:0); DG(16:0/24:1(15Z)/0:0); DG(16:1(9Z)/14:0/0:0); DG(16:1(9Z)/14:1(9Z)/0:0); DG(16:1(9Z)/15:0/0:0); DG(16:1(9Z)/16:0/0:0); DG(16:1(9Z)/16:1(9Z)/0:0); DG(16:1(9Z)/18:0/0:0); DG(16:1(9Z)/18:1(11Z)/0:0); DG(16:1(9Z)/18:1(9Z)/0:0); DG(16:1(9Z)/18:2(9Z,12Z)/0:0); DG(16:1(9Z)/18:3(6Z,9Z,12Z)/0:0); DG(16:1(9Z)/18:3(9Z,12Z,15Z)/0:0); DG(16:1(9Z)/18:4(6Z,9Z,12Z,15Z)/0:0); DG(16:1(9Z)/20:0/0:0); DG(16:1(9Z)/20:1(11Z)/0:0); DG(16:1(9Z)/20:2(11Z,14Z)/0:0); DG(16:1(9Z)/20:3(5Z,8Z,11Z)/0:0); DG(16:1(9Z)/20:3(8Z,11Z,14Z)/0:0); DG(16:1(9Z)/20:4(5Z,8Z,11Z,14Z)/0:0); DG(16:1(9Z)/20:4(8Z,11Z,14Z,17Z)/0:0); DG(16:1(9Z)/20:5(5Z,8Z,11Z,14Z,17Z)/0:0); DG(16:1(9Z)/22:0/0:0); DG(16:1(9Z)/22:1(13Z)/0:0); DG(16:1(9Z)/22:2(13Z,16Z)/0:0); DG(16:1(9Z)/22:4(7Z,10Z,13Z,16Z)/0:0); DG(16:1(9Z)/22:5(4Z,7Z,10Z,13Z,16Z)/0:0); DG(16:1(9Z)/22:5(7Z,10Z,13Z,16Z,19Z)/0:0); DG(16:1(9Z)/22:6(4Z,7Z,10Z,13Z,16Z,19Z)/0:0); DG(16:1(9Z)/24:0/0:0); DG(16:1(9Z)/24:1(15Z)/0:0); DG(18:0/14:0/0:0); DG(18:0/14:1(9Z)/0:0); DG(18:0/15:0/0:0); DG(18:0/16:0/0:0); DG(18:0/16:1(9Z)/0:0); DG(18:0/18:0/0:0); DG(18:0/18:1(11Z)/0:0); DG(18:0/18:1(9Z)/0:0); DG(18:0/18:2(9Z,12Z)/0:0); DG(18:0/18:3(6Z,9Z,12Z)/0:0); DG(18:0/18:3(9Z,12Z,15Z)/0:0); DG(18:0/18:4(6Z,9Z,12Z,15Z)/0:0); DG(18:0/20:0/0:0); DG(18:0/20:1(11Z)/0:0); DG(18:0/20:2(11Z,14Z)/0:0); DG(18:0/20:3(5Z,8Z,11Z)/0:0); DG(18:0/20:3(8Z,11Z,14Z)/0:0); DG(18:0/20:4(5Z,8Z,11Z,14Z)/0:0); DG(18:0/20:4(8Z,11Z,14Z,17Z)/0:0); DG(18:0/20:5(5Z,8Z,11Z,14Z,17Z)/0:0); DG(18:0/22:0/0:0); DG(18:0/22:1(13Z)/0:0); DG(18:0/22:2(13Z,16Z)/0:0); DG(18:0/22:4(7Z,10Z,13Z,16Z)/0:0); DG(18:0/22:5(4Z,7Z,10Z,13Z,16Z)/0:0); DG(18:0/22:5(7Z,10Z,13Z,16Z,19Z)/0:0); DG(18:0/22:6(4Z,7Z,10Z,13Z,16Z,19Z)/0:0); DG(18:0/24:0/0:0); DG(18:0/24:1(15Z)/0:0); DG(18:1(11Z)/14:0/0:0); DG(18:1(11Z)/14:1(9Z)/0:0); DG(18:1(11Z)/15:0/0:0); DG(18:1(11Z)/16:0/0:0); DG(18:1(11Z)/16:1(9Z)/0:0); DG(18:1(11Z)/18:0/0:0); DG(18:1(11Z)/18:1(11Z)/0:0); DG(18:1(11Z)/18:1(9Z)/0:0); DG(18:1(11Z)/18:2(9Z,12Z)/0:0); DG(18:1(11Z)/18:3(6Z,9Z,12Z)/0:0); DG(18:1(11Z)/18:3(9Z,12Z,15Z)/0:0); DG(18:1(11Z)/18:4(6Z,9Z,12Z,15Z)/0:0); DG(18:1(11Z)/20:0/0:0); DG(18:1(11Z)/20:1(11Z)/0:0); DG(18:1(11Z)/20:2(11Z,14Z)/0:0); DG(18:1(11Z)/20:3(5Z,8Z,11Z)/0:0); DG(18:1(11Z)/20:3(8Z,11Z,14Z)/0:0); DG(18:1(11Z)/20:4(5Z,8Z,11Z,14Z)/0:0); DG(18:1(11Z)/20:4(8Z,11Z,14Z,17Z)/0:0); DG(18:1(11Z)/20:5(5Z,8Z,11Z,14Z,17Z)/0:0); DG(18:1(11Z)/22:0/0:0); DG(18:1(11Z)/22:1(13Z)/0:0); DG(18:1(11Z)/22:2(13Z,16Z)/0:0); DG(18:1(11Z)/22:4(7Z,10Z,13Z,16Z)/0:0); DG(18:1(11Z)/22:5(4Z,7Z,10Z,13Z,16Z)/0:0); DG(18:1(11Z)/22:5(7Z,10Z,13Z,16Z,19Z)/0:0); DG(18:1(11Z)/22:6(4Z,7Z,10Z,13Z,16Z,19Z)/0:0); DG(18:1(11Z)/24:0/0:0); DG(18:1(11Z)/24:1(15Z)/0:0); DG(18:1(9Z)/14:0/0:0); DG(18:1(9Z)/14:1(9Z)/0:0); DG(18:1(9Z)/15:0/0:0); DG(18:1(9Z)/16:0/0:0); DG(18:1(9Z)/16:1(9Z)/0:0); DG(18:1(9Z)/18:0/0:0); DG(18:1(9Z)/18:1(11Z)/0:0); DG(18:1(9Z)/18:1(9Z)/0:0); DG(18:1(9Z)/18:2(9Z,12Z)/0:0); DG(18:1(9Z)/18:3(6Z,9Z,12Z)/0:0); DG(18:1(9Z)/18:3(9Z,12Z,15Z)/0:0); DG(18:1(9Z)/18:4(6Z,9Z,12Z,15Z)/0:0); DG(18:1(9Z)/20:0/0:0); DG(18:1(9Z)/20:1(11Z)/0:0); DG(18:1(9Z)/20:2(11Z,14Z)/0:0); DG(18:1(9Z)/20:3(5Z,8Z,11Z)/0:0); DG(18:1(9Z)/20:3(8Z,11Z,14Z)/0:0); DG(18:1(9Z)/20:4(5Z,8Z,11Z,14Z)/0:0); DG(18:1(9Z)/20:4(8Z,11Z,14Z,17Z)/0:0); DG(18:1(9Z)/20:5(5Z,8Z,11Z,14Z,17Z)/0:0); DG(18:1(9Z)/22:0/0:0); DG(18:1(9Z)/22:1(13Z)/0:0); DG(18:1(9Z)/22:2(13Z,16Z)/0:0); DG(18:1(9Z)/22:4(7Z,10Z,13Z,16Z)/0:0); DG(18:1(9Z)/22:5(4Z,7Z,10Z,13Z,16Z)/0:0); DG(18:1(9Z)/22:5(7Z,10Z,13Z,16Z,19Z)/0:0); DG(18:1(9Z)/22:6(4Z,7Z,10Z,13Z,16Z,19Z)/0:0); DG(18:1(9Z)/24:0/0:0); DG(18:1(9Z)/24:1(15Z)/0:0); DG(18:2(9Z,12Z)/14:0/0:0); DG(18:2(9Z,12Z)/14:1(9Z)/0:0); DG(18:2(9Z,12Z)/15:0/0:0); DG(18:2(9Z,12Z)/16:0/0:0); DG(18:2(9Z,12Z)/16:1(9Z)/0:0); DG(18:2(9Z,12Z)/18:0/0:0); DG(18:2(9Z,12Z)/18:1(11Z)/0:0); DG(18:2(9Z,12Z)/18:1(9Z)/0:0); DG(18:2(9Z,12Z)/18:2(9Z,12Z)/0:0); DG(18:2(9Z,12Z)/18:3(6Z,9Z,12Z)/0:0); DG(18:2(9Z,12Z)/18:3(9Z,12Z,15Z)/0:0); DG(18:2(9Z,12Z)/18:4(6Z,9Z,12Z,15Z)/0:0); DG(18:2(9Z,12Z)/20:0/0:0); DG(18:2(9Z,12Z)/20:1(11Z)/0:0); DG(18:2(9Z,12Z)/20:2(11Z,14Z)/0:0); DG(18:2(9Z,12Z)/20:3(5Z,8Z,11Z)/0:0); DG(18:2(9Z,12Z)/20:3(8Z,11Z,14Z)/0:0); DG(18:2(9Z,12Z)/20:4(5Z,8Z,11Z,14Z)/0:0); DG(18:2(9Z,12Z)/20:4(8Z,11Z,14Z,17Z)/0:0); DG(18:2(9Z,12Z)/20:5(5Z,8Z,11Z,14Z,17Z)/0:0); DG(18:2(9Z,12Z)/22:0/0:0); DG(18:2(9Z,12Z)/22:1(13Z)/0:0); DG(18:2(9Z,12Z)/22:2(13Z,16Z)/0:0); DG(18:2(9Z,12Z)/22:4(7Z,10Z,13Z,16Z)/0:0); DG(18:2(9Z,12Z)/22:5(4Z,7Z,10Z,13Z,16Z)/0:0); DG(18:2(9Z,12Z)/22:5(7Z,10Z,13Z,16Z,19Z)/0:0); DG(18:2(9Z,12Z)/22:6(4Z,7Z,10Z,13Z,16Z,19Z)/0:0); DG(18:2(9Z,12Z)/24:0/0:0); DG(18:2(9Z,12Z)/24:1(15Z)/0:0); DG(18:3(6Z,9Z,12Z)/14:0/0:0); DG(18:3(6Z,9Z,12Z)/14:1(9Z)/0:0); DG(18:3(6Z,9Z,12Z)/15:0/0:0); DG(18:3(6Z,9Z,12Z)/16:0/0:0); DG(18:3(6Z,9Z,12Z)/16:1(9Z)/0:0); DG(18:3(6Z,9Z,12Z)/18:0/0:0); DG(18:3(6Z,9Z,12Z)/18:1(11Z)/0:0); DG(18:3(6Z,9Z,12Z)/18:1(9Z)/0:0); DG(18:3(6Z,9Z,12Z)/18:2(9Z,12Z)/0:0); DG(18:3(6Z,9Z,12Z)/18:3(6Z,9Z,12Z)/0:0); DG(18:3(6Z,9Z,12Z)/18:3(9Z,12Z,15Z)/0:0); DG(18:3(6Z,9Z,12Z)/18:4(6Z,9Z,12Z,15Z)/0:0); DG(18:3(6Z,9Z,12Z)/20:0/0:0); DG(18:3(6Z,9Z,12Z)/20:1(11Z)/0:0); DG(18:3(6Z,9Z,12Z)/20:2(11Z,14Z)/0:0); DG(18:3(6Z,9Z,12Z)/20:3(5Z,8Z,11Z)/0:0); DG(18:3(6Z,9Z,12Z)/20:3(8Z,11Z,14Z)/0:0); DG(18:3(6Z,9Z,12Z)/20:4(5Z,8Z,11Z,14Z)/0:0); DG(18:3(6Z,9Z,12Z)/20:4(8Z,11Z,14Z,17Z)/0:0); DG(18:3(6Z,9Z,12Z)/20:5(5Z,8Z,11Z,14Z,17Z)/0:0); DG(18:3(6Z,9Z,12Z)/22:0/0:0); DG(18:3(6Z,9Z,12Z)/22:1(13Z)/0:0); DG(18:3(6Z,9Z,12Z)/22:2(13Z,16Z)/0:0); DG(18:3(6Z,9Z,12Z)/22:4(7Z,10Z,13Z,16Z)/0:0); DG(18:3(6Z,9Z,12Z)/22:5(4Z,7Z,10Z,13Z,16Z)/0:0); DG(18:3(6Z,9Z,12Z)/22:5(7Z,10Z,13Z,16Z,19Z)/0:0); DG(18:3(6Z,9Z,12Z)/22:6(4Z,7Z,10Z,13Z,16Z,19Z)/0:0); DG(18:3(6Z,9Z,12Z)/24:0/0:0); DG(18:3(6Z,9Z,12Z)/24:1(15Z)/0:0); DG(18:3(9Z,12Z,15Z)/14:0/0:0); DG(18:3(9Z,12Z,15Z)/14:1(9Z)/0:0); DG(18:3(9Z,12Z,15Z)/15:0/0:0); DG(18:3(9Z,12Z,15Z)/16:0/0:0); DG(18:3(9Z,12Z,15Z)/16:1(9Z)/0:0); DG(18:3(9Z,12Z,15Z)/18:0/0:0); DG(18:3(9Z,12Z,15Z)/18:1(11Z)/0:0); DG(18:3(9Z,12Z,15Z)/18:1(9Z)/0:0); DG(18:3(9Z,12Z,15Z)/18:2(9Z,12Z)/0:0); DG(18:3(9Z,12Z,15Z)/18:3(6Z,9Z,12Z)/0:0); DG(18:3(9Z,12Z,15Z)/18:3(9Z,12Z,15Z)/0:0); DG(18:3(9Z,12Z,15Z)/18:4(6Z,9Z,12Z,15Z)/0:0); DG(18:3(9Z,12Z,15Z)/20:0/0:0); DG(18:3(9Z,12Z,15Z)/20:1(11Z)/0:0); DG(18:3(9Z,12Z,15Z)/20:2(11Z,14Z)/0:0); DG(18:3(9Z,12Z,15Z)/20:3(5Z,8Z,11Z)/0:0); DG(18:3(9Z,12Z,15Z)/20:3(8Z,11Z,14Z)/0:0); DG(18:3(9Z,12Z,15Z)/20:4(5Z,8Z,11Z,14Z)/0:0); DG(18:3(9Z,12Z,15Z)/20:4(8Z,11Z,14Z,17Z)/0:0); DG(18:3(9Z,12Z,15Z)/20:5(5Z,8Z,11Z,14Z,17Z)/0:0); DG(18:3(9Z,12Z,15Z)/22:0/0:0); DG(18:3(9Z,12Z,15Z)/22:1(13Z)/0:0); DG(18:3(9Z,12Z,15Z)/22:2(13Z,16Z)/0:0); DG(18:3(9Z,12Z,15Z)/22:4(7Z,10Z,13Z,16Z)/0:0); DG(18:3(9Z,12Z,15Z)/22:5(4Z,7Z,10Z,13Z,16Z)/0:0); DG(18:3(9Z,12Z,15Z)/22:5(7Z,10Z,13Z,16Z,19Z)/0:0); DG(18:3(9Z,12Z,15Z)/22:6(4Z,7Z,10Z,13Z,16Z,19Z)/0:0); DG(18:3(9Z,12Z,15Z)/24:0/0:0); DG(18:3(9Z,12Z,15Z)/24:1(15Z)/0:0); DG(18:4(6Z,9Z,12Z,15Z)/14:0/0:0); DG(18:4(6Z,9Z,12Z,15Z)/14:1(9Z)/0:0); DG(18:4(6Z,9Z,12Z,15Z)/15:0/0:0); DG(18:4(6Z,9Z,12Z,15Z)/16:0/0:0); DG(18:4(6Z,9Z,12Z,15Z)/16:1(9Z)/0:0); DG(18:4(6Z,9Z,12Z,15Z)/18:0/0:0); DG(18:4(6Z,9Z,12Z,15Z)/18:1(11Z)/0:0); DG(18:4(6Z,9Z,12Z,15Z)/18:1(9Z)/0:0); DG(18:4(6Z,9Z,12Z,15Z)/18:2(9Z,12Z)/0:0); DG(18:4(6Z,9Z,12Z,15Z)/18:3(6Z,9Z,12Z)/0:0); DG(18:4(6Z,9Z,12Z,15Z)/18:3(9Z,12Z,15Z)/0:0); DG(18:4(6Z,9Z,12Z,15Z)/18:4(6Z,9Z,12Z,15Z)/0:0); DG(18:4(6Z,9Z,12Z,15Z)/20:0/0:0); DG(18:4(6Z,9Z,12Z,15Z)/20:1(11Z)/0:0); DG(18:4(6Z,9Z,12Z,15Z)/20:2(11Z,14Z)/0:0); DG(18:4(6Z,9Z,12Z,15Z)/20:3(5Z,8Z,11Z)/0:0); DG(18:4(6Z,9Z,12Z,15Z)/20:3(8Z,11Z,14Z)/0:0); DG(18:4(6Z,9Z,12Z,15Z)/20:4(5Z,8Z,11Z,14Z)/0:0); DG(18:4(6Z,9Z,12Z,15Z)/20:4(8Z,11Z,14Z,17Z)/0:0); DG(18:4(6Z,9Z,12Z,15Z)/20:5(5Z,8Z,11Z,14Z,17Z)/0:0); DG(18:4(6Z,9Z,12Z,15Z)/22:0/0:0); DG(18:4(6Z,9Z,12Z,15Z)/22:1(13Z)/0:0); DG(18:4(6Z,9Z,12Z,15Z)/22:2(13Z,16Z)/0:0); DG(18:4(6Z,9Z,12Z,15Z)/22:4(7Z,10Z,13Z,16Z)/0:0); DG(18:4(6Z,9Z,12Z,15Z)/22:5(4Z,7Z,10Z,13Z,16Z)/0:0); DG(18:4(6Z,9Z,12Z,15Z)/22:5(7Z,10Z,13Z,16Z,19Z)/0:0); DG(18:4(6Z,9Z,12Z,15Z)/22:6(4Z,7Z,10Z,13Z,16Z,19Z)/0:0); DG(18:4(6Z,9Z,12Z,15Z)/24:0/0:0); DG(18:4(6Z,9Z,12Z,15Z)/24:1(15Z)/0:0); DG(20:0/14:0/0:0); DG(20:0/14:1(9Z)/0:0); DG(20:0/15:0/0:0); DG(20:0/16:0/0:0); DG(20:0/16:1(9Z)/0:0); DG(20:0/18:0/0:0); DG(20:0/18:1(11Z)/0:0); DG(20:0/18:1(9Z)/0:0); DG(20:0/18:2(9Z,12Z)/0:0); DG(20:0/18:3(6Z,9Z,12Z)/0:0); DG(20:0/18:3(9Z,12Z,15Z)/0:0); DG(20:0/18:4(6Z,9Z,12Z,15Z)/0:0); DG(20:0/20:0/0:0); DG(20:0/20:1(11Z)/0:0); DG(20:0/20:2(11Z,14Z)/0:0); DG(20:0/20:3(5Z,8Z,11Z)/0:0); DG(20:0/20:3(8Z,11Z,14Z)/0:0); DG(20:0/20:4(5Z,8Z,11Z,14Z)/0:0); DG(20:0/20:4(8Z,11Z,14Z,17Z)/0:0); DG(20:0/20:5(5Z,8Z,11Z,14Z,17Z)/0:0); DG(20:0/22:0/0:0); DG(20:0/22:1(13Z)/0:0); DG(20:0/22:2(13Z,16Z)/0:0); DG(20:0/22:4(7Z,10Z,13Z,16Z)/0:0); DG(20:0/22:5(4Z,7Z,10Z,13Z,16Z)/0:0); DG(20:0/22:5(7Z,10Z,13Z,16Z,19Z)/0:0); DG(20:0/22:6(4Z,7Z,10Z,13Z,16Z,19Z)/0:0); DG(20:0/24:0/0:0); DG(20:0/24:1(15Z)/0:0); DG(20:1(11Z)/14:0/0:0); DG(20:1(11Z)/14:1(9Z)/0:0); DG(20:1(11Z)/15:0/0:0); DG(20:1(11Z)/16:0/0:0); DG(20:1(11Z)/16:1(9Z)/0:0); DG(20:1(11Z)/18:0/0:0); DG(20:1(11Z)/18:1(11Z)/0:0); DG(20:1(11Z)/18:1(9Z)/0:0); DG(20:1(11Z)/18:2(9Z,12Z)/0:0); DG(20:1(11Z)/18:3(6Z,9Z,12Z)/0:0); DG(20:1(11Z)/18:3(9Z,12Z,15Z)/0:0); DG(20:1(11Z)/18:4(6Z,9Z,12Z,15Z)/0:0); DG(20:1(11Z)/20:0/0:0); DG(20:1(11Z)/20:1(11Z)/0:0); DG(20:1(11Z)/20:2(11Z,14Z)/0:0); DG(20:1(11Z)/20:3(5Z,8Z,11Z)/0:0); DG(20:1(11Z)/20:3(8Z,11Z,14Z)/0:0); DG(20:1(11Z)/20:4(5Z,8Z,11Z,14Z)/0:0); DG(20:1(11Z)/20:4(8Z,11Z,14Z,17Z)/0:0); DG(20:1(11Z)/20:5(5Z,8Z,11Z,14Z,17Z)/0:0); DG(20:1(11Z)/22:0/0:0); DG(20:1(11Z)/22:1(13Z)/0:0); DG(20:1(11Z)/22:2(13Z,16Z)/0:0); DG(20:1(11Z)/22:4(7Z,10Z,13Z,16Z)/0:0); DG(20:1(11Z)/22:5(4Z,7Z,10Z,13Z,16Z)/0:0); DG(20:1(11Z)/22:5(7Z,10Z,13Z,16Z,19Z)/0:0); DG(20:1(11Z)/22:6(4Z,7Z,10Z,13Z,16Z,19Z)/0:0); DG(20:1(11Z)/24:0/0:0); DG(20:1(11Z)/24:1(15Z)/0:0); DG(20:2(11Z,14Z)/14:0/0:0); DG(20:2(11Z,14Z)/14:1(9Z)/0:0); DG(20:2(11Z,14Z)/15:0/0:0); DG(20:2(11Z,14Z)/16:0/0:0); DG(20:2(11Z,14Z)/16:1(9Z)/0:0); DG(20:2(11Z,14Z)/18:0/0:0); DG(20:2(11Z,14Z)/18:1(11Z)/0:0); DG(20:2(11Z,14Z)/18:1(9Z)/0:0); DG(20:2(11Z,14Z)/18:2(9Z,12Z)/0:0); DG(20:2(11Z,14Z)/18:3(6Z,9Z,12Z)/0:0); DG(20:2(11Z,14Z)/18:3(9Z,12Z,15Z)/0:0); DG(20:2(11Z,14Z)/18:4(6Z,9Z,12Z,15Z)/0:0); DG(20:2(11Z,14Z)/20:0/0:0); DG(20:2(11Z,14Z)/20:1(11Z)/0:0); DG(20:2(11Z,14Z)/20:2(11Z,14Z)/0:0); DG(20:2(11Z,14Z)/20:3(5Z,8Z,11Z)/0:0); DG(20:2(11Z,14Z)/20:3(8Z,11Z,14Z)/0:0); DG(20:2(11Z,14Z)/20:4(5Z,8Z,11Z,14Z)/0:0); DG(20:2(11Z,14Z)/20:4(8Z,11Z,14Z,17Z)/0:0); DG(20:2(11Z,14Z)/20:5(5Z,8Z,11Z,14Z,17Z)/0:0); DG(20:2(11Z,14Z)/22:0/0:0); DG(20:2(11Z,14Z)/22:1(13Z)/0:0); DG(20:2(11Z,14Z)/22:2(13Z,16Z)/0:0); DG(20:2(11Z,14Z)/22:4(7Z,10Z,13Z,16Z)/0:0); DG(20:2(11Z,14Z)/22:5(4Z,7Z,10Z,13Z,16Z)/0:0); DG(20:2(11Z,14Z)/22:5(7Z,10Z,13Z,16Z,19Z)/0:0); DG(20:2(11Z,14Z)/22:6(4Z,7Z,10Z,13Z,16Z,19Z)/0:0); DG(20:2(11Z,14Z)/24:0/0:0); DG(20:2(11Z,14Z)/24:1(15Z)/0:0); DG(20:3(5Z,8Z,11Z)/14:0/0:0); DG(20:3(5Z,8Z,11Z)/14:1(9Z)/0:0); DG(20:3(5Z,8Z,11Z)/15:0/0:0); DG(20:3(5Z,8Z,11Z)/16:0/0:0); DG(20:3(5Z,8Z,11Z)/16:1(9Z)/0:0); DG(20:3(5Z,8Z,11Z)/18:0/0:0); DG(20:3(5Z,8Z,11Z)/18:1(11Z)/0:0); DG(20:3(5Z,8Z,11Z)/18:1(9Z)/0:0); DG(20:3(5Z,8Z,11Z)/18:2(9Z,12Z)/0:0); DG(20:3(5Z,8Z,11Z)/18:3(6Z,9Z,12Z)/0:0); DG(20:3(5Z,8Z,11Z)/18:3(9Z,12Z,15Z)/0:0); DG(20:3(5Z,8Z,11Z)/18:4(6Z,9Z,12Z,15Z)/0:0); DG(20:3(5Z,8Z,11Z)/20:0/0:0); DG(20:3(5Z,8Z,11Z)/20:1(11Z)/0:0); DG(20:3(5Z,8Z,11Z)/20:2(11Z,14Z)/0:0); DG(20:3(5Z,8Z,11Z)/20:3(5Z,8Z,11Z)/0:0); DG(20:3(5Z,8Z,11Z)/20:3(8Z,11Z,14Z)/0:0); DG(20:3(5Z,8Z,11Z)/20:4(5Z,8Z,11Z,14Z)/0:0); DG(20:3(5Z,8Z,11Z)/20:4(8Z,11Z,14Z,17Z)/0:0); DG(20:3(5Z,8Z,11Z)/20:5(5Z,8Z,11Z,14Z,17Z)/0:0); DG(20:3(5Z,8Z,11Z)/22:0/0:0); DG(20:3(5Z,8Z,11Z)/22:1(13Z)/0:0); DG(20:3(5Z,8Z,11Z)/22:2(13Z,16Z)/0:0); DG(20:3(5Z,8Z,11Z)/22:4(7Z,10Z,13Z,16Z)/0:0); DG(20:3(5Z,8Z,11Z)/22:5(4Z,7Z,10Z,13Z,16Z)/0:0); DG(20:3(5Z,8Z,11Z)/22:5(7Z,10Z,13Z,16Z,19Z)/0:0); DG(20:3(5Z,8Z,11Z)/22:6(4Z,7Z,10Z,13Z,16Z,19Z)/0:0); DG(20:3(5Z,8Z,11Z)/24:0/0:0); DG(20:3(5Z,8Z,11Z)/24:1(15Z)/0:0); DG(20:3(8Z,11Z,14Z)/14:0/0:0); DG(20:3(8Z,11Z,14Z)/14:1(9Z)/0:0); DG(20:3(8Z,11Z,14Z)/15:0/0:0); DG(20:3(8Z,11Z,14Z)/16:0/0:0); DG(20:3(8Z,11Z,14Z)/16:1(9Z)/0:0); DG(20:3(8Z,11Z,14Z)/18:0/0:0); DG(20:3(8Z,11Z,14Z)/18:1(11Z)/0:0); DG(20:3(8Z,11Z,14Z)/18:1(9Z)/0:0); DG(20:3(8Z,11Z,14Z)/18:2(9Z,12Z)/0:0); DG(20:3(8Z,11Z,14Z)/18:3(6Z,9Z,12Z)/0:0); DG(20:3(8Z,11Z,14Z)/18:3(9Z,12Z,15Z)/0:0); DG(20:3(8Z,11Z,14Z)/18:4(6Z,9Z,12Z,15Z)/0:0); DG(20:3(8Z,11Z,14Z)/20:0/0:0); DG(20:3(8Z,11Z,14Z)/20:1(11Z)/0:0); DG(20:3(8Z,11Z,14Z)/20:2(11Z,14Z)/0:0); DG(20:3(8Z,11Z,14Z)/20:3(5Z,8Z,11Z)/0:0); DG(20:3(8Z,11Z,14Z)/20:3(8Z,11Z,14Z)/0:0); DG(20:3(8Z,11Z,14Z)/20:4(5Z,8Z,11Z,14Z)/0:0); DG(20:3(8Z,11Z,14Z)/20:4(8Z,11Z,14Z,17Z)/0:0); DG(20:3(8Z,11Z,14Z)/20:5(5Z,8Z,11Z,14Z,17Z)/0:0); DG(20:3(8Z,11Z,14Z)/22:0/0:0); DG(20:3(8Z,11Z,14Z)/22:1(13Z)/0:0); DG(20:3(8Z,11Z,14Z)/22:2(13Z,16Z)/0:0); DG(20:3(8Z,11Z,14Z)/22:4(7Z,10Z,13Z,16Z)/0:0); DG(20:3(8Z,11Z,14Z)/22:5(4Z,7Z,10Z,13Z,16Z)/0:0); DG(20:3(8Z,11Z,14Z)/22:5(7Z,10Z,13Z,16Z,19Z)/0:0); DG(20:3(8Z,11Z,14Z)/22:6(4Z,7Z,10Z,13Z,16Z,19Z)/0:0); DG(20:3(8Z,11Z,14Z)/24:0/0:0); DG(20:3(8Z,11Z,14Z)/24:1(15Z)/0:0); DG(20:4(5Z,8Z,11Z,14Z)/14:0/0:0); DG(20:4(5Z,8Z,11Z,14Z)/14:1(9Z)/0:0); DG(20:4(5Z,8Z,11Z,14Z)/15:0/0:0); DG(20:4(5Z,8Z,11Z,14Z)/16:0/0:0); DG(20:4(5Z,8Z,11Z,14Z)/16:1(9Z)/0:0); DG(20:4(5Z,8Z,11Z,14Z)/18:0/0:0); DG(20:4(5Z,8Z,11Z,14Z)/18:1(11Z)/0:0); DG(20:4(5Z,8Z,11Z,14Z)/18:1(9Z)/0:0); DG(20:4(5Z,8Z,11Z,14Z)/18:2(9Z,12Z)/0:0); DG(20:4(5Z,8Z,11Z,14Z)/18:3(6Z,9Z,12Z)/0:0); DG(20:4(5Z,8Z,11Z,14Z)/18:3(9Z,12Z,15Z)/0:0); DG(20:4(5Z,8Z,11Z,14Z)/18:4(6Z,9Z,12Z,15Z)/0:0); DG(20:4(5Z,8Z,11Z,14Z)/20:0/0:0); DG(20:4(5Z,8Z,11Z,14Z)/20:1(11Z)/0:0); DG(20:4(5Z,8Z,11Z,14Z)/20:2(11Z,14Z)/0:0); DG(20:4(5Z,8Z,11Z,14Z)/20:3(5Z,8Z,11Z)/0:0); DG(20:4(5Z,8Z,11Z,14Z)/20:3(8Z,11Z,14Z)/0:0); DG(20:4(5Z,8Z,11Z,14Z)/20:4(5Z,8Z,11Z,14Z)/0:0); DG(20:4(5Z,8Z,11Z,14Z)/20:4(8Z,11Z,14Z,17Z)/0:0); DG(20:4(5Z,8Z,11Z,14Z)/20:5(5Z,8Z,11Z,14Z,17Z)/0:0); DG(20:4(5Z,8Z,11Z,14Z)/22:0/0:0); DG(20:4(5Z,8Z,11Z,14Z)/22:1(13Z)/0:0); DG(20:4(5Z,8Z,11Z,14Z)/22:2(13Z,16Z)/0:0); DG(20:4(5Z,8Z,11Z,14Z)/22:4(7Z,10Z,13Z,16Z)/0:0); DG(20:4(5Z,8Z,11Z,14Z)/22:5(4Z,7Z,10Z,13Z,16Z)/0:0); DG(20:4(5Z,8Z,11Z,14Z)/22:5(7Z,10Z,13Z,16Z,19Z)/0:0); DG(20:4(5Z,8Z,11Z,14Z)/22:6(4Z,7Z,10Z,13Z,16Z,19Z)/0:0); DG(20:4(5Z,8Z,11Z,14Z)/24:0/0:0); DG(20:4(5Z,8Z,11Z,14Z)/24:1(15Z)/0:0); DG(20:4(8Z,11Z,14Z,17Z)/14:0/0:0); DG(20:4(8Z,11Z,14Z,17Z)/14:1(9Z)/0:0); DG(20:4(8Z,11Z,14Z,17Z)/15:0/0:0); DG(20:4(8Z,11Z,14Z,17Z)/16:0/0:0); DG(20:4(8Z,11Z,14Z,17Z)/16:1(9Z)/0:0); DG(20:4(8Z,11Z,14Z,17Z)/18:0/0:0); DG(20:4(8Z,11Z,14Z,17Z)/18:1(11Z)/0:0); DG(20:4(8Z,11Z,14Z,17Z)/18:1(9Z)/0:0); DG(20:4(8Z,11Z,14Z,17Z)/18:2(9Z,12Z)/0:0); DG(20:4(8Z,11Z,14Z,17Z)/18:3(6Z,9Z,12Z)/0:0); DG(20:4(8Z,11Z,14Z,17Z)/18:3(9Z,12Z,15Z)/0:0); DG(20:4(8Z,11Z,14Z,17Z)/18:4(6Z,9Z,12Z,15Z)/0:0); DG(20:4(8Z,11Z,14Z,17Z)/20:0/0:0); DG(20:4(8Z,11Z,14Z,17Z)/20:1(11Z)/0:0); DG(20:4(8Z,11Z,14Z,17Z)/20:2(11Z,14Z)/0:0); DG(20:4(8Z,11Z,14Z,17Z)/20:3(5Z,8Z,11Z)/0:0); DG(20:4(8Z,11Z,14Z,17Z)/20:3(8Z,11Z,14Z)/0:0); DG(20:4(8Z,11Z,14Z,17Z)/20:4(5Z,8Z,11Z,14Z)/0:0); DG(20:4(8Z,11Z,14Z,17Z)/20:4(8Z,11Z,14Z,17Z)/0:0); DG(20:4(8Z,11Z,14Z,17Z)/20:5(5Z,8Z,11Z,14Z,17Z)/0:0); DG(20:4(8Z,11Z,14Z,17Z)/22:0/0:0); DG(20:4(8Z,11Z,14Z,17Z)/22:1(13Z)/0:0); DG(20:4(8Z,11Z,14Z,17Z)/22:2(13Z,16Z)/0:0); DG(20:4(8Z,11Z,14Z,17Z)/22:4(7Z,10Z,13Z,16Z)/0:0); DG(20:4(8Z,11Z,14Z,17Z)/22:5(4Z,7Z,10Z,13Z,16Z)/0:0); DG(20:4(8Z,11Z,14Z,17Z)/22:5(7Z,10Z,13Z,16Z,19Z)/0:0); DG(20:4(8Z,11Z,14Z,17Z)/22:6(4Z,7Z,10Z,13Z,16Z,19Z)/0:0); DG(20:4(8Z,11Z,14Z,17Z)/24:0/0:0); DG(20:4(8Z,11Z,14Z,17Z)/24:1(15Z)/0:0); DG(20:5(5Z,8Z,11Z,14Z,17Z)/14:0/0:0); DG(20:5(5Z,8Z,11Z,14Z,17Z)/14:1(9Z)/0:0); DG(20:5(5Z,8Z,11Z,14Z,17Z)/15:0/0:0); DG(20:5(5Z,8Z,11Z,14Z,17Z)/16:0/0:0); DG(20:5(5Z,8Z,11Z,14Z,17Z)/16:1(9Z)/0:0); DG(20:5(5Z,8Z,11Z,14Z,17Z)/18:0/0:0); DG(20:5(5Z,8Z,11Z,14Z,17Z)/18:1(11Z)/0:0); DG(20:5(5Z,8Z,11Z,14Z,17Z)/18:1(9Z)/0:0); DG(20:5(5Z,8Z,11Z,14Z,17Z)/18:2(9Z,12Z)/0:0); DG(20:5(5Z,8Z,11Z,14Z,17Z)/18:3(6Z,9Z,12Z)/0:0); DG(20:5(5Z,8Z,11Z,14Z,17Z)/18:3(9Z,12Z,15Z)/0:0); DG(20:5(5Z,8Z,11Z,14Z,17Z)/18:4(6Z,9Z,12Z,15Z)/0:0); DG(20:5(5Z,8Z,11Z,14Z,17Z)/20:0/0:0); DG(20:5(5Z,8Z,11Z,14Z,17Z)/20:1(11Z)/0:0); DG(20:5(5Z,8Z,11Z,14Z,17Z)/20:2(11Z,14Z)/0:0); DG(20:5(5Z,8Z,11Z,14Z,17Z)/20:3(5Z,8Z,11Z)/0:0); DG(20:5(5Z,8Z,11Z,14Z,17Z)/20:3(8Z,11Z,14Z)/0:0); DG(20:5(5Z,8Z,11Z,14Z,17Z)/20:4(5Z,8Z,11Z,14Z)/0:0); DG(20:5(5Z,8Z,11Z,14Z,17Z)/20:4(8Z,11Z,14Z,17Z)/0:0); DG(20:5(5Z,8Z,11Z,14Z,17Z)/20:5(5Z,8Z,11Z,14Z,17Z)/0:0); DG(20:5(5Z,8Z,11Z,14Z,17Z)/22:0/0:0); DG(20:5(5Z,8Z,11Z,14Z,17Z)/22:1(13Z)/0:0); DG(20:5(5Z,8Z,11Z,14Z,17Z)/22:2(13Z,16Z)/0:0); DG(20:5(5Z,8Z,11Z,14Z,17Z)/22:4(7Z,10Z,13Z,16Z)/0:0); DG(20:5(5Z,8Z,11Z,14Z,17Z)/22:5(4Z,7Z,10Z,13Z,16Z)/0:0); DG(20:5(5Z,8Z,11Z,14Z,17Z)/22:5(7Z,10Z,13Z,16Z,19Z)/0:0); DG(20:5(5Z,8Z,11Z,14Z,17Z)/22:6(4Z,7Z,10Z,13Z,16Z,19Z)/0:0); DG(20:5(5Z,8Z,11Z,14Z,17Z)/24:0/0:0); DG(20:5(5Z,8Z,11Z,14Z,17Z)/24:1(15Z)/0:0); DG(22:0/14:0/0:0); DG(22:0/14:1(9Z)/0:0); DG(22:0/15:0/0:0); DG(22:0/16:0/0:0); DG(22:0/16:1(9Z)/0:0); DG(22:0/18:0/0:0); DG(22:0/18:1(11Z)/0:0); DG(22:0/18:1(9Z)/0:0); DG(22:0/18:2(9Z,12Z)/0:0); DG(22:0/18:3(6Z,9Z,12Z)/0:0); DG(22:0/18:3(9Z,12Z,15Z)/0:0); DG(22:0/18:4(6Z,9Z,12Z,15Z)/0:0); DG(22:0/20:0/0:0); DG(22:0/20:1(11Z)/0:0); DG(22:0/20:2(11Z,14Z)/0:0); DG(22:0/20:3(5Z,8Z,11Z)/0:0); DG(22:0/20:3(8Z,11Z,14Z)/0:0); DG(22:0/20:4(5Z,8Z,11Z,14Z)/0:0); DG(22:0/20:4(8Z,11Z,14Z,17Z)/0:0); DG(22:0/20:5(5Z,8Z,11Z,14Z,17Z)/0:0); DG(22:0/22:0/0:0); DG(22:0/22:1(13Z)/0:0); DG(22:0/22:2(13Z,16Z)/0:0); DG(22:0/22:4(7Z,10Z,13Z,16Z)/0:0); DG(22:0/22:5(4Z,7Z,10Z,13Z,16Z)/0:0); DG(22:0/22:5(7Z,10Z,13Z,16Z,19Z)/0:0); DG(22:0/22:6(4Z,7Z,10Z,13Z,16Z,19Z)/0:0); DG(22:0/24:0/0:0); DG(22:0/24:1(15Z)/0:0); DG(22:1(13Z)/14:0/0:0); DG(22:1(13Z)/14:1(9Z)/0:0); DG(22:1(13Z)/15:0/0:0); DG(22:1(13Z)/16:0/0:0); DG(22:1(13Z)/16:1(9Z)/0:0); DG(22:1(13Z)/18:0/0:0); DG(22:1(13Z)/18:1(11Z)/0:0); DG(22:1(13Z)/18:1(9Z)/0:0); DG(22:1(13Z)/18:2(9Z,12Z)/0:0); DG(22:1(13Z)/18:3(6Z,9Z,12Z)/0:0); DG(22:1(13Z)/18:3(9Z,12Z,15Z)/0:0); DG(22:1(13Z)/18:4(6Z,9Z,12Z,15Z)/0:0); DG(22:1(13Z)/20:0/0:0); DG(22:1(13Z)/20:1(11Z)/0:0); DG(22:1(13Z)/20:2(11Z,14Z)/0:0); DG(22:1(13Z)/20:3(5Z,8Z,11Z)/0:0); DG(22:1(13Z)/20:3(8Z,11Z,14Z)/0:0); DG(22:1(13Z)/20:4(5Z,8Z,11Z,14Z)/0:0); DG(22:1(13Z)/20:4(8Z,11Z,14Z,17Z)/0:0); DG(22:1(13Z)/20:5(5Z,8Z,11Z,14Z,17Z)/0:0); DG(22:1(13Z)/22:0/0:0); DG(22:1(13Z)/22:1(13Z)/0:0); DG(22:1(13Z)/22:2(13Z,16Z)/0:0); DG(22:1(13Z)/22:4(7Z,10Z,13Z,16Z)/0:0); DG(22:1(13Z)/22:5(4Z,7Z,10Z,13Z,16Z)/0:0); DG(22:1(13Z)/22:5(7Z,10Z,13Z,16Z,19Z)/0:0); DG(22:1(13Z)/22:6(4Z,7Z,10Z,13Z,16Z,19Z)/0:0); DG(22:1(13Z)/24:0/0:0); DG(22:1(13Z)/24:1(15Z)/0:0); DG(22:2(13Z,16Z)/14:0/0:0); DG(22:2(13Z,16Z)/14:1(9Z)/0:0)